AGORA2 Streptococcus pneumoniae SPN021198: Transport, extracellular
Organism: Streptococcus pneumoniae SPN021198
143 reactions and 119 genes.

1. 4-aminobenzoic acid transport via proton symport (4ABZt2)
   4-Aminobenzoate [extracellular space] + H+ [extracellular space] => 4-Aminobenzoate [cytosol] + H+ [cytosol]

2. Acetaldehyde Reversible Transport (ACALDt)
   Acetaldehyde [extracellular space] <=> Acetaldehyde [cytosol]

3. N-acetylglucosamine transport via proton symport irreversible (ACGAMt2)
   N-acetyl-D-glucosamine [extracellular space] + H+ [extracellular space] => N-acetyl-D-glucosamine [cytosol] + H+ [cytosol]

4. N-Acetyl-D-glucosamine transport via PEP:Pyr PTS (ACGApts), EC 2.7.1.69
   N-acetyl-D-glucosamine [extracellular space] + Phosphoenolpyruvate [cytosol] => N-acetyl-D-glucosamine 6-phosphate(2-) [cytosol] + Pyruvate [cytosol]
   Genes: SPN021198_RS02365 and SPN021198_RS02365 and unknown gene and SPN021198_RS04665

5. N-acetylneuraminic acid uptake via ABC transporter (ACNAMabc)
   N-acetylneuraminate [extracellular space] + ATP [cytosol] + H2O [cytosol] => N-acetylneuraminate [cytosol] + ADP [cytosol] + H+ [cytosol] + phosphate [cytosol]

6. acetate transporter (ACtr)
   Acetate [extracellular space] <=> Acetate [cytosol]

7. adenine transport in via proton symport (ADEt2)
   Adenine [extracellular space] + H+ [extracellular space] => Adenine [cytosol] + H+ [cytosol]

8. L-alanyl-L-aspartate transport via ABC system (ALAASPabc)
   L-alanyl-L-aspartate [extracellular space] + ATP [cytosol] + H2O [cytosol] => ADP [cytosol] + L-alanyl-L-aspartate [cytosol] + H+ [cytosol] + phosphate [cytosol]
   Genes: SPN021198_RS01385 or SPN021198_RS01375 or SPN021198_RS01380 or (SPN021198_RS03110 or SPN021198_RS06210 or SPN021198_RS01365 or SPN021198_RS12750)

9. L-alanyl-L-glutamine transport via ABC system (ALAGLNabc)
   L-alanyl-L-glutamine [extracellular space] + ATP [cytosol] + H2O [cytosol] => ADP [cytosol] + L-alanyl-L-glutamine [cytosol] + H+ [cytosol] + phosphate [cytosol]
   Genes: SPN021198_RS01385 or SPN021198_RS01375 or SPN021198_RS01380 or (SPN021198_RS12750 or SPN021198_RS01365 or SPN021198_RS06210 or SPN021198_RS03110)

10. L-alanyl-L-glutamate transport via ABC system (ALAGLUabc)
   L-alanyl-L-glutamate [extracellular space] + ATP [cytosol] + H2O [cytosol] => ADP [cytosol] + L-alanyl-L-glutamate [cytosol] + H+ [cytosol] + phosphate [cytosol]
   Genes: SPN021198_RS01385 or SPN021198_RS01375 or SPN021198_RS01380 or (SPN021198_RS03110 or SPN021198_RS06210 or SPN021198_RS01365 or SPN021198_RS12750)

11. L-alanylglycine transport via ABC system (ALAGLYabc)
   L-alanylglycine [extracellular space] + ATP [cytosol] + H2O [cytosol] => ADP [cytosol] + L-alanylglycine [cytosol] + H+ [cytosol] + phosphate [cytosol]
   Genes: SPN021198_RS01385 or SPN021198_RS01375 or SPN021198_RS01380 or (SPN021198_RS01365 or SPN021198_RS06210 or SPN021198_RS03110 or SPN021198_RS12750)

12. L-alanyl-L-histidine transport via ABC system (ALAHISabc)
   L-alanyl-L-histidine [extracellular space] + ATP [cytosol] + H2O [cytosol] => ADP [cytosol] + L-alanyl-L-histidine [cytosol] + H+ [cytosol] + phosphate [cytosol]
   Genes: SPN021198_RS01385 or SPN021198_RS01375 or SPN021198_RS01380 or (SPN021198_RS06210 or SPN021198_RS03110 or SPN021198_RS01365 or SPN021198_RS12750)

13. L-alanyl-L-leucine transport via ABC system (ALALEUabc)
   L-alanyl-L-leucine [extracellular space] + ATP [cytosol] + H2O [cytosol] => ADP [cytosol] + L-alanyl-L-leucine [cytosol] + H+ [cytosol] + phosphate [cytosol]
   Genes: SPN021198_RS01385 or SPN021198_RS01375 or SPN021198_RS01380 or (SPN021198_RS01365 or SPN021198_RS06210 or SPN021198_RS03110 or SPN021198_RS12750)

14. L-alanyl-L-threonine transport via ABC system (ALATHRabc)
   L-alanyl-L-threonine [extracellular space] + ATP [cytosol] + H2O [cytosol] => ADP [cytosol] + L-alanyl-L-threonine [cytosol] + H+ [cytosol] + phosphate [cytosol]
   Genes: SPN021198_RS01385 or SPN021198_RS01375 or SPN021198_RS01380 or (SPN021198_RS06210 or SPN021198_RS03110 or SPN021198_RS01365 or SPN021198_RS12750)

15. L-Alanine Reversible Transport via Proton Symport (ALAt2r)
   L-alanine [extracellular space] + H+ [extracellular space] <=> L-alanine [cytosol] + H+ [cytosol]

16. arbutin transport via PEP:Pyr PTS (ARBTpts)
   Arbutin [extracellular space] + Phosphoenolpyruvate [cytosol] => Arbutin 6-phosphate [cytosol] + Pyruvate [cytosol]
   Genes: SPN021198_RS07495 and SPN021198_RS07495 and SPN021198_RS07495 and unknown gene and SPN021198_RS04665

17. L-arabinose transport via ABC system (ARBabc), EC 3.6.3.17
   L-arabinose [extracellular space] + ATP [cytosol] + H2O [cytosol] => ADP [cytosol] + L-arabinose [cytosol] + H+ [cytosol] + phosphate [cytosol]
   Genes: ((SPN021198_RS09605 or SPN021198_RS01340) and (SPN021198_RS01855 or SPN021198_RS01345) and SPN021198_RS01335) or SPN021198_RS02855

18. L-arginine transport via ABC system (ARGabc), EC 3.6.3.21
   L-arginine [extracellular space] + ATP [cytosol] + H2O [cytosol] => ADP [cytosol] + L-arginine [cytosol] + H+ [cytosol] + phosphate [cytosol]
   Genes: 869308.3.1208_30.peg or 869308.3.1538_30.peg

19. Y+Lat2 Utilized Transport (r1667)
   L-arginine [extracellular space] + Ornithine [cytosol] <=> L-arginine [cytosol] + Ornithine [extracellular space]
   Genes: 869308.3.2098.peg

20. L arginine transport in via proton symport (ARGt2)
   L-arginine [extracellular space] + H+ [extracellular space] => L-arginine [cytosol] + H+ [cytosol]

21. L-asparagine reversible transport via proton symport (ASNt2r)
   L-asparagine [extracellular space] + H+ [extracellular space] <=> L-asparagine [cytosol] + H+ [cytosol]

22. L-aspartate reversible transport via proton symport (ASPt2r)
   L-aspartate [extracellular space] + H+ [extracellular space] <=> L-aspartate [cytosol] + H+ [cytosol]

23. Biotin transport via ABC system (BTNabc)
   ATP [cytosol] + Biotin [extracellular space] + H2O [cytosol] => ADP [cytosol] + Biotin [cytosol] + H+ [cytosol] + phosphate [cytosol]
   Genes: 869308.3.1244_16.peg

24. Calcium transport via proton antiport, irreversible (CAt4i)
   calcium(2+) [extracellular space] + H+ [cytosol] => calcium(2+) [cytosol] + H+ [extracellular space]

25. cadmium transport out via ABC system (CD2abc1), EC 3.6.3.3, 3.6.3.46
   ATP [cytosol] + Cadmium [cytosol] + H2O [cytosol] => ADP [cytosol] + Cadmium [extracellular space] + H+ [cytosol] + phosphate [cytosol]
   Genes: SPN021198_RS06805 or SPN021198_RS11015

26. cadmium transport out via antiport, reversible (CD2t6r)
   Cadmium [cytosol] + H+ [extracellular space] + potassium [extracellular space] <=> Cadmium [extracellular space] + H+ [cytosol] + potassium [cytosol]
   Genes: SPN021198_RS01540

27. potassium transport via uniport reversible (facilitated diffusion) (Kt1r)
   potassium [extracellular space] <=> potassium [cytosol]

28. potassium proton antiporter irreversible (Kt3)
   H+ [extracellular space] + potassium [cytosol] => H+ [cytosol] + potassium [extracellular space]
   Genes: (SPN021198_RS07915 or SPN021198_RS09675) or (SPN021198_RS07910 or SPN021198_RS09670)

29. Zinc transport out via antiport (ZN2t4)
   H+ [extracellular space] + potassium [extracellular space] + Zinc [cytosol] <=> H+ [cytosol] + potassium [cytosol] + Zinc [extracellular space]
   Genes: SPN021198_RS01540

30. zinc transport via ABC system (ZNabc), EC 3.6.3.5
   ATP [cytosol] + H2O [cytosol] + Zinc [extracellular space] => ADP [cytosol] + H+ [cytosol] + phosphate [cytosol] + Zinc [cytosol]
   Genes: SPN021198_RS10670 and unknown gene and SPN021198_RS10665

31. cellobiose transport via PEPPyr PTS (CELBpts)
   cellobiose [extracellular space] + Phosphoenolpyruvate [cytosol] => 6-Phospho-beta-D-glucosyl-(1,4)-D-glucose [cytosol] + Pyruvate [cytosol]
   Genes: ((SPN021198_RS08840 or SPN021198_RS08580 or SPN021198_RS00360 or SPN021198_RS01765 or SPN021198_RS01785) and (SPN021198_RS08850 or SPN021198_RS08590 or SPN021198_RS01780 or SPN021198_RS00370)) or (SPN021198_RS08845 or SPN021198_RS00365 or SPN021198_RS08600 or SPN021198_RS01775)

32. L-cysteinylglycine transport via ABC system (CGLYabc)
   ATP [cytosol] + L-cysteinylglycine [extracellular space] + H2O [cytosol] => ADP [cytosol] + L-cysteinylglycine [cytosol] + H+ [cytosol] + phosphate [cytosol]
   Genes: SPN021198_RS01385 or SPN021198_RS01375 or SPN021198_RS01380 or (SPN021198_RS01365 or SPN021198_RS06210 or SPN021198_RS03110 or SPN021198_RS12750)

33. CO2 Transporter via Diffusion (CO2t)
   CO2 [extracellular space] <=> CO2 [cytosol]

34. cobalt transport in/out via permease (no H+) (COBALTt5)
   Co2+ [cytosol] <=> Co2+ [extracellular space]
   Genes: SPN021198_RS09150 or SPN021198_RS02030

35. L-cysteine transport via ABC system (CYSabc), EC 3.6.3.21
   ATP [cytosol] + L-cysteine [extracellular space] + H2O [cytosol] => ADP [cytosol] + L-cysteine [cytosol] + H+ [cytosol] + phosphate [cytosol]
   Genes: 869308.3.1396_19.peg or 869308.3.1809_19.peg or 869308.3.604_20.peg

36. M-diaminopimelic acid ABC transport (DAPabc)
   meso-2,6-Diaminoheptanedioate [extracellular space] + ATP [cytosol] + H2O [cytosol] => meso-2,6-Diaminoheptanedioate [cytosol] + ADP [cytosol] + H+ [cytosol] + phosphate [cytosol]

37. Gemcitabine (2,2-difluorodeoxycytidine) Purine nucleoside ABC transporter (DFDCYTDabc)
   ATP [cytosol] + Gemcitabine [extracellular space] + H2O [cytosol] => ADP [cytosol] + Gemcitabine [cytosol] + H+ [cytosol] + phosphate [cytosol]
   Genes: 869308.3.1184_25.peg or 869308.3.1185_24.peg or 869308.3.1186_23.peg or 869308.3.1187_22.peg

38. 2,2-Difluorodeoxyuridine export (DFDURIte)
   2,2-Difluorodeoxyuridine [cytosol] => 2,2-Difluorodeoxyuridine [extracellular space]
   Genes: 869308.3.1184_25.peg or 869308.3.1185_24.peg or 869308.3.1186_23.peg or 869308.3.1187_22.peg

39. ethanol reversible transport via proton symport (ETOHt2r)
   Ethanol [extracellular space] + H+ [extracellular space] <=> Ethanol [cytosol] + H+ [cytosol]

40. iron (II) transport via ABC system (FE2abc)
   ATP [cytosol] + Fe2+ [extracellular space] + H2O [cytosol] => ADP [cytosol] + Fe2+ [cytosol] + H+ [cytosol] + phosphate [cytosol]

41. iron (III) transport via ABC system (FE3abc), EC 3.6.3.30
   ATP [cytosol] + Fe3+ [extracellular space] + H2O [cytosol] => ADP [cytosol] + Fe3+ [cytosol] + H+ [cytosol] + phosphate [cytosol]

42. formate transport via diffusion (FORt)
   Formate [extracellular space] <=> Formate [cytosol]

43. D-fructose transport via PEP:Pyr PTS (FRUpts)
   D-Fructose [extracellular space] + Phosphoenolpyruvate [cytosol] => D-Fructose 1-phosphate [cytosol] + Pyruvate [cytosol]
   Genes: (SPN021198_RS02675 or SPN021198_RS06085) and unknown gene and SPN021198_RS04665 and (SPN021198_RS06085 or SPN021198_RS02675) and (SPN021198_RS06085 or SPN021198_RS02675)

44. Transport of D-Fructose via Uniport (FRUt1r)
   D-Fructose [extracellular space] <=> D-Fructose [cytosol]

45. Galactitol transport via PEP:Pyr PTS (GALTpts)
   galactitol [extracellular space] + Phosphoenolpyruvate [cytosol] => Galactitol 1-phosphate [cytosol] + Pyruvate [cytosol]
   Genes: SPN021198_RS04665 and unknown genes

46. D-galactose transport via ABC system (GALabc), EC 3.6.3.17
   ATP [cytosol] + D-Galactose [extracellular space] + H2O [cytosol] => ADP [cytosol] + D-Galactose [cytosol] + H+ [cytosol] + phosphate [cytosol]

47. D-glucosamine transport via PEP:Pyr PTS (GAMpts)
   D-Glucosamine [extracellular space] + Phosphoenolpyruvate [cytosol] => D-Glucosamine 6-phosphate [cytosol] + Pyruvate [cytosol]
   Genes: SPN021198_RS04665 and unknown gene

48. glucuronate transport in via proton symport (GLCURt2r)
   D-glucuronate [extracellular space] + H+ [extracellular space] <=> D-glucuronate [cytosol] + H+ [cytosol]

49. D-glucose transport via ABC system (GLCabc), EC 3.6.3.17
   ATP [cytosol] + D-glucose [extracellular space] + H2O [cytosol] => ADP [cytosol] + D-glucose [cytosol] + H+ [cytosol] + phosphate [cytosol]
   Genes: (SPN021198_RS01335 and (SPN021198_RS01855 or SPN021198_RS01345) and (SPN021198_RS09605 or SPN021198_RS01340)) or SPN021198_RS02855

50. D-glucose transport via PEP:Pyr PTS (GLCpts)
   D-glucose [extracellular space] + Phosphoenolpyruvate [cytosol] => D-Glucose 6-phosphate [cytosol] + Pyruvate [cytosol]
   Genes: (unknown gene and SPN021198_RS04665 and unknown genes or (SPN021198_RS06675 and SPN021198_RS06675)

51. L-glutamate transport via proton symport, reversible (GLUt2r)
   L-glutamate [extracellular space] + H+ [extracellular space] <=> L-glutamate [cytosol] + H+ [cytosol]

52. Glycyl-L-asparagine transport via ABC system (GLYASNabc)
   ATP [cytosol] + Glycyl-L-asparagine [extracellular space] + H2O [cytosol] => ADP [cytosol] + Glycyl-L-asparagine [cytosol] + H+ [cytosol] + phosphate [cytosol]
   Genes: SPN021198_RS01385 or SPN021198_RS01375 or SPN021198_RS01380 or (SPN021198_RS06210 or SPN021198_RS01365 or SPN021198_RS03110 or SPN021198_RS12750)

53. Glycyl-L-aspartate transport via ABC system (GLYASPabc)
   ATP [cytosol] + Glycyl-L-aspartate [extracellular space] + H2O [cytosol] => ADP [cytosol] + Glycyl-L-aspartate [cytosol] + H+ [cytosol] + phosphate [cytosol]
   Genes: SPN021198_RS01385 or SPN021198_RS01375 or SPN021198_RS01380 or (SPN021198_RS12750 or SPN021198_RS06210 or SPN021198_RS03110 or SPN021198_RS01365)

54. Glycine betaine transport via ABC system (GLYBabc)
   ATP [cytosol] + glycine betaine [extracellular space] + H2O [cytosol] => ADP [cytosol] + glycine betaine [cytosol] + H+ [cytosol] + phosphate [cytosol]
   Genes: SPN021198_RS01520 or SPN021198_RS01525

55. Gly-Cys ABC transporter (GLYCYSabc)
   ATP [cytosol] + Gly-Cys [extracellular space] + H2O [cytosol] => ADP [cytosol] + Gly-Cys [cytosol] + H+ [cytosol] + phosphate [cytosol]
   Genes: SPN021198_RS01385 or SPN021198_RS01375 or SPN021198_RS01380 or (SPN021198_RS01365 or SPN021198_RS06210 or SPN021198_RS03110 or SPN021198_RS12750)

56. Glycerol Transport via Channel (GLYCt)
   Glycerol [cytosol] <=> Glycerol [extracellular space]
   Genes: SPN021198_RS10610

57. Glycyl-L-glutamine transport via ABC system (GLYGLNabc)
   ATP [cytosol] + Glycyl-L-glutamine [extracellular space] + H2O [cytosol] => ADP [cytosol] + Glycyl-L-glutamine [cytosol] + H+ [cytosol] + phosphate [cytosol]
   Genes: SPN021198_RS01385 or SPN021198_RS01375 or SPN021198_RS01380 or (SPN021198_RS12750 or SPN021198_RS03110 or SPN021198_RS06210 or SPN021198_RS01365)

58. Glycyl-L-glutamate transport via ABC system (GLYGLUabc)
   ATP [cytosol] + Glycyl-L-glutamate [extracellular space] + H2O [cytosol] => ADP [cytosol] + Glycyl-L-glutamate [cytosol] + H+ [cytosol] + phosphate [cytosol]
   Genes: SPN021198_RS01385 or SPN021198_RS01375 or SPN021198_RS01380 or (SPN021198_RS01365 or SPN021198_RS06210 or SPN021198_RS03110 or SPN021198_RS12750)

59. Transport of Glycylleucine by the Apical Pept1 Amino Acid Transporters (GLYLEUPEPT1tc)
   Glycylleucine [extracellular space] + H+ [extracellular space] => Glycylleucine [cytosol] + H+ [cytosol]
   Genes: SPN021198_RS01385 or SPN021198_RS01375 or SPN021198_RS01380 or (SPN021198_RS06210 or SPN021198_RS01365 or SPN021198_RS03110 or SPN021198_RS12750)

60. Glycyl-L-methionine transport via ABC system (GLYMETabc)
   ATP [cytosol] + Glycyl-L-methionine [extracellular space] + H2O [cytosol] => ADP [cytosol] + Glycyl-L-methionine [cytosol] + H+ [cytosol] + phosphate [cytosol]
   Genes: SPN021198_RS01385 or SPN021198_RS01375 or SPN021198_RS01380 or (SPN021198_RS12750 or SPN021198_RS06210 or SPN021198_RS03110 or SPN021198_RS01365)

61. Glycyl-L-phenylalanine transport via ABC system (GLYPHEabc)
   ATP [cytosol] + Glycylphenylalanine [extracellular space] + H2O [cytosol] => ADP [cytosol] + Glycylphenylalanine [cytosol] + H+ [cytosol] + phosphate [cytosol]
   Genes: SPN021198_RS01385 or SPN021198_RS01375 or SPN021198_RS01380 or (SPN021198_RS06210 or SPN021198_RS03110 or SPN021198_RS01365 or SPN021198_RS12750)

62. Glycyl-L-proline transport via ABC system (GLYPROabc)
   ATP [cytosol] + Glycylproline [extracellular space] + H2O [cytosol] => ADP [cytosol] + Glycylproline [cytosol] + H+ [cytosol] + phosphate [cytosol]
   Genes: SPN021198_RS01385 or SPN021198_RS01375 or SPN021198_RS01380 or (SPN021198_RS12750 or SPN021198_RS06210 or SPN021198_RS03110 or SPN021198_RS01365)

63. Glycyl-L-tyrosine transport via ABC system (GLYTYRabc)
   ATP [cytosol] + Glycyl-L-tyrosine [extracellular space] + H2O [cytosol] => ADP [cytosol] + Glycyl-L-tyrosine [cytosol] + H+ [cytosol] + phosphate [cytosol]
   Genes: SPN021198_RS01385 or SPN021198_RS01375 or SPN021198_RS01380 or (SPN021198_RS12750 or SPN021198_RS06210 or SPN021198_RS03110 or SPN021198_RS01365)

64. H2O Transport via Diffusion (H2Ot)
   H2O [extracellular space] <=> H2O [cytosol]

65. h2s transport (diffusion) (H2St)
   Hydrogen sulfide [extracellular space] <=> Hydrogen sulfide [cytosol]

66. Heme transport via ABC system (HEMEti), EC 3.6.3.41
   ATP [cytosol] + H2O [cytosol] + Protoheme [extracellular space] => ADP [cytosol] + H+ [cytosol] + Protoheme [cytosol] + phosphate [cytosol]

67. Mercury (Hg+2) ABC transporter (HG2abc)
   ATP [cytosol] + H2O [cytosol] + Hg2+ [cytosol] => ADP [cytosol] + H+ [cytosol] + Hg2+ [extracellular space] + phosphate [cytosol]
   Genes: SPN021198_RS11015 or SPN021198_RS06805

68. L-histidine reversible transport via proton symport (HISt2r)
   H+ [extracellular space] + L-histidine [extracellular space] <=> H+ [cytosol] + L-histidine [cytosol]

69. Hydroxymethylpyrimidine transport via ABC (HMPyrABC)
   4-Amino-5-hydroxymethyl-2-methylpyrimidine [extracellular space] + ATP [cytosol] + H2O [cytosol] => 4-Amino-5-hydroxymethyl-2-methylpyrimidine [cytosol] + ADP [cytosol] + H+ [cytosol] + phosphate [cytosol]
   Genes: 869308.3.1304_28.peg or 869308.3.1305_29.peg or 869308.3.1306_26.peg

70. L-isoleucine transport via ABC system (ILEabc)
   ATP [cytosol] + H2O [cytosol] + L-isoleucine [extracellular space] => ADP [cytosol] + H+ [cytosol] + L-isoleucine [cytosol] + phosphate [cytosol]
   Genes: 869308.3.1273_24.peg or 869308.3.1274_25.peg or 869308.3.1275_26.peg or 869308.3.1276_23.peg or 869308.3.1278_22.peg

71. Transport of L-Isoleucine  via Diffusion (ILEtec)
   L-isoleucine [extracellular space] <=> L-isoleucine [cytosol]
   Genes: 869308.3.1811_29.peg

72. L isoleucine transport in via proton symport (ILEt2)
   H+ [extracellular space] + L-isoleucine [extracellular space] => H+ [cytosol] + L-isoleucine [cytosol]
   Genes: SPN021198_RS07265

73. Transport of L-Isoleucine  via Sodium Symport (ILEt4)
   L-isoleucine [extracellular space] + Sodium [extracellular space] => L-isoleucine [cytosol] + Sodium [cytosol]
   Genes: 869308.3.1390_27.peg

74. Inulin import through ABC transport system (INULINabc)
   ATP [cytosol] + H2O [cytosol] + Chicory inulin [extracellular space] => ADP [cytosol] + H+ [cytosol] + Chicory inulin [cytosol] + phosphate [cytosol]

75. Lactose transport via PEP:Pyr PTS (LACpts), EC 2.8.3.1
   Lactose [extracellular space] + Phosphoenolpyruvate [cytosol] => Lactose 6-phosphate [cytosol] + Pyruvate [cytosol]
   Genes: (SPN021198_RS04625 or SPN021198_RS07920 or SPN021198_RS07925) or SPN021198_RS04620 or (SPN021198_RS07925 or SPN021198_RS07920 or SPN021198_RS04625)

76. L-leucine transport via ABC system (LEUabc)
   ATP [cytosol] + H2O [cytosol] + L-leucine [extracellular space] => ADP [cytosol] + H+ [cytosol] + L-leucine [cytosol] + phosphate [cytosol]
   Genes: 869308.3.1273_24.peg or 869308.3.1274_25.peg or 869308.3.1275_26.peg or 869308.3.1276_23.peg or 869308.3.1278_22.peg

77. L-leucine reversible transport via proton symport (LEUt2r)
   H+ [extracellular space] + L-leucine [extracellular space] <=> H+ [cytosol] + L-leucine [cytosol]
   Genes: SPN021198_RS07265

78. Transport of L-Leucine via Sodium Symport (LEUt4)
   L-leucine [extracellular space] + Sodium [extracellular space] => L-leucine [cytosol] + Sodium [cytosol]
   Genes: 869308.3.1390_27.peg

79. L-lysine reversible transport via proton symport (LYSt2r)
   H+ [extracellular space] + L-lysine [extracellular space] <=> H+ [cytosol] + L-lysine [cytosol]
   Genes: 869308.3.1539_23.peg

80. L-Lactate Reversible Transport via Proton Symport (L_LACt2r)
   H+ [extracellular space] + L-lactate [extracellular space] <=> H+ [cytosol] + L-lactate [cytosol]

81. maltohexaose transport via ABC system (MALTHXabc)
   ATP [cytosol] + H2O [cytosol] + Maltohexaose [extracellular space] => ADP [cytosol] + H+ [cytosol] + Maltohexaose [cytosol] + phosphate [cytosol]
   Genes: SPN021198_RS10970 or SPN021198_RS10965 or SPN021198_RS10975

82. Maltotriose transport via ABC system (MALTTRabc), EC 3.6.3
   ATP [cytosol] + H2O [cytosol] + maltotriose [extracellular space] => ADP [cytosol] + H+ [cytosol] + maltotriose [cytosol] + phosphate [cytosol]
   Genes: SPN021198_RS10965 and SPN021198_RS10970 and SPN021198_RS10975 and unknown gene

83. maltose transport via ABC system (MALTabc), EC 3.6.3.19
   ATP [cytosol] + H2O [cytosol] + Maltose [extracellular space] => ADP [cytosol] + H+ [cytosol] + Maltose [cytosol] + phosphate [cytosol]
   Genes: ((SPN021198_RS01340 or SPN021198_RS09605) and (SPN021198_RS01345 or SPN021198_RS01855) and SPN021198_RS01335) or SPN021198_RS02855 or (SPN021198_RS10970 and SPN021198_RS10975 and SPN021198_RS10965)

84. maltose transport via PEP:Pyr PTS (MALTpts)
   Maltose [extracellular space] + Phosphoenolpyruvate [cytosol] => Maltose 6-phosphate [cytosol] + Pyruvate [cytosol]
   Genes: SPN021198_RS06675 and SPN021198_RS06675 and unknown gene and SPN021198_RS04665

85. D-mannose transport via PEP:Pyr PTS (MANpts)
   D-Mannose [extracellular space] + Phosphoenolpyruvate [cytosol] => D-Mannose 6-phosphate [cytosol] + Pyruvate [cytosol]
   Genes: SPN021198_RS08685 or (SPN021198_RS08680 and SPN021198_RS08675 and SPN021198_RS04665 and unknown gene and SPN021198_RS08675)

86. L-methionyl-L-alanine transport via ABC system (METALAabc)
   ATP [cytosol] + H2O [cytosol] + L-methionyl-L-alanine [extracellular space] => ADP [cytosol] + H+ [cytosol] + L-methionyl-L-alanine [cytosol] + phosphate [cytosol]
   Genes: SPN021198_RS01385 or SPN021198_RS01375 or SPN021198_RS01380 or (SPN021198_RS12750 or SPN021198_RS03110 or SPN021198_RS06210 or SPN021198_RS01365)

87. D-methionine transport via ABC system (METDabc)
   ATP [cytosol] + H2O [cytosol] + D-Methionine [extracellular space] => ADP [cytosol] + H+ [cytosol] + D-Methionine [cytosol] + phosphate [cytosol]
   Genes: SPN021198_RS09270 and SPN021198_RS09255 and unknown gene

88. L-methionine S-oxide transport via ABC system (METSOX1abc)
   ATP [cytosol] + H2O [cytosol] + L-Methionine Sulfoxide [extracellular space] => ADP [cytosol] + H+ [cytosol] + L-Methionine Sulfoxide [cytosol] + phosphate [cytosol]
   Genes: SPN021198_RS09270 and unknown gene and SPN021198_RS09255

89. L-methionine R-oxide transport via ABC system (METSOX2abc)
   ATP [cytosol] + H2O [cytosol] + L-methionine-R-sulfoxide [extracellular space] => ADP [cytosol] + H+ [cytosol] + L-methionine-R-sulfoxide [cytosol] + phosphate [cytosol]
   Genes: SPN021198_RS09270 and unknown gene and SPN021198_RS09255

90. L-methionine transport via ABC system (METabc)
   ATP [cytosol] + H2O [cytosol] + L-methionine [extracellular space] => ADP [cytosol] + H+ [cytosol] + L-methionine [cytosol] + phosphate [cytosol]
   Genes: 869308.3.123_23.peg or 869308.3.1520_28.peg or 869308.3.1521_27.peg or 869308.3.1523_26.peg or 869308.3.1805_24.peg or 869308.3.1806_23.peg or 869308.3.1808_25.peg

91. Menaquinone secretion (menaquinone 7) (MK7te)
   Menaquinone 7 [extracellular space] => Menaquinone 7 [cytosol]

92. mannitol transport via PEP:Pyr PTS (MNLpts)
   D-Mannitol [extracellular space] + Phosphoenolpyruvate [cytosol] => D-Mannitol 1-phosphate [cytosol] + Pyruvate [cytosol]
   Genes: unknown genes and SPN021198_RS04665

93. manganese transport via ABC system (MNabc), EC 3.6.3.35
   ATP [cytosol] + H2O [cytosol] + Mn2+ [extracellular space] => ADP [cytosol] + H+ [cytosol] + Mn2+ [cytosol] + phosphate [cytosol]
   Genes: SPN021198_RS02535 and unknown gene and SPN021198_RS02545 and SPN021198_RS02540

94. Nicotinic acid transport in via ABC transporter (NACabc)
   ATP [cytosol] + H2O [cytosol] + Nicotinate [extracellular space] => ADP [cytosol] + H+ [cytosol] + Nicotinate [cytosol] + phosphate [cytosol]
   Genes: 869308.3.802.peg

95. Sodium Proton Antiporter (H:Na Is 1:1) (NAt3_1)
   H+ [extracellular space] + Sodium [cytosol] <=> H+ [cytosol] + Sodium [extracellular space]
   Genes: SPN021198_RS07110 or (unknown gene and SPN021198_RS07110)

96. Nicotinamide transport by proton symport reversible (NCAMt2r)
   H+ [cytosol] + Nicotinamide [cytosol] <=> H+ [extracellular space] + Nicotinamide [extracellular space]

97. Transport of Ammonium ion (NH4tb), EC 3.2.1.18
   Ammonium [extracellular space] <=> Ammonium [cytosol]

98. NMN permease (NMNP)
   NMN [extracellular space] => NMN [cytosol]
   Genes: 869308.3.218_8.peg

99. O2 transport in via diffusion (O2t5i)
   O2 [extracellular space] => O2 [cytosol]

100. Lead (Pb+2) ABC transporter (PBt)
   ATP [cytosol] + H2O [cytosol] + Lead [cytosol] => ADP [cytosol] + H+ [cytosol] + Lead [extracellular space] + phosphate [cytosol]
   Genes: SPN021198_RS11015 or SPN021198_RS06805

101. phosphate transport via ABC system (PIabc), EC 3.6.3.27
   ATP [cytosol] + H2O [cytosol] + phosphate [extracellular space] => ADP [cytosol] + H+ [cytosol] + 2 phosphate [cytosol]
   Genes: (SPN021198_RS03725 or SPN021198_RS11095) and (SPN021198_RS03735 or SPN021198_RS11085) and (SPN021198_RS11090 or SPN021198_RS03730) and (SPN021198_RS03740 or SPN021198_RS03745 or SPN021198_RS11080)

102. PIt7ir
   3 Sodium [extracellular space] + phosphate [extracellular space] => 3 Sodium [cytosol] + phosphate [cytosol]
   Genes: SPN021198_RS07840

103. Pantothenate transport via ECF transporter (PNTOabc)
   ATP [cytosol] + H2O [cytosol] + (R)-Pantothenate [extracellular space] => ADP [cytosol] + H+ [cytosol] + phosphate [cytosol] + (R)-Pantothenate [cytosol]

104. Transport of (R)-Pantothenate (PNTOte)
   (R)-Pantothenate [extracellular space] <=> (R)-Pantothenate [cytosol]

105. L-proline transport via ABC system (PROabc)
   ATP [cytosol] + H2O [cytosol] + L-proline [extracellular space] => ADP [cytosol] + H+ [cytosol] + phosphate [cytosol] + L-proline [cytosol]
   Genes: SPN021198_RS01520 or SPN021198_RS01525

106. Putrescine-ABC transport (PTRCabc), EC 3.6.3.31
   ATP [cytosol] + H2O [cytosol] + Putrescine [extracellular space] => ADP [cytosol] + H+ [cytosol] + phosphate [cytosol] + Putrescine [cytosol]
   Genes: unknown genes and SPN021198_RS03790 and SPN021198_RS03780 and unknown gene and SPN021198_RS03785 and SPN021198_RS03795

107. Pyridoxine transport via ECF transporter (PYDXNabc)
   ATP [cytosol] + H2O [cytosol] + Pyridoxine [extracellular space] => ADP [cytosol] + H+ [cytosol] + phosphate [cytosol] + Pyridoxine [cytosol]
   Genes: 869308.3.473_18.peg

108. raffinose transport via ABC system (import) (RAFFabc)
   ATP [cytosol] + H2O [cytosol] + Raffinose [extracellular space] => ADP [cytosol] + H+ [cytosol] + phosphate [cytosol] + Raffinose [cytosol]

109. riboflavin transport in via proton symport reversible (RIBFLVt2r)
   H+ [extracellular space] + Riboflavin [extracellular space] <=> H+ [cytosol] + Riboflavin [cytosol]
   Genes: SPN021198_RS07875

110. Riboflavin Transport (ATP Dependent) (RIBFLVt3)
   ATP [cytosol] + H2O [cytosol] + Riboflavin [extracellular space] => ADP [cytosol] + H+ [cytosol] + phosphate [cytosol] + Riboflavin [cytosol]
   Genes: 869308.3.1518.peg

111. salicin transport via PEP:Pyr PTS (SALCpts)
   Phosphoenolpyruvate [cytosol] + Salicin [extracellular space] => Pyruvate [cytosol] + Salicin 6-phosphate [cytosol]
   Genes: unknown gene and SPN021198_RS04665 and SPN021198_RS07495 and SPN021198_RS07495 and SPN021198_RS07495

112. D sorbitol transport via PEPPyr PTS (SBTpts)
   Phosphoenolpyruvate [cytosol] + D-glucitol [extracellular space] => Pyruvate [cytosol] + D-Sorbitol 6-phosphate [cytosol]
   Genes: unknown genes and SPN021198_RS04665 and unknown gene

113. sulfate transport in via proton symport (SO4t2)
   H+ [extracellular space] + sulfate [extracellular space] <=> H+ [cytosol] + sulfate [cytosol]

114. spermidine transport via ABC system (SPMDabc), EC 3.6.3.31
   ATP [cytosol] + H2O [cytosol] + Spermidine [extracellular space] => ADP [cytosol] + H+ [cytosol] + phosphate [cytosol] + Spermidine [cytosol]
   Genes: SPN021198_RS03785 and unknown gene and SPN021198_RS03795 and SPN021198_RS03780 and SPN021198_RS03790 and unknown genes

115. stachyose transport via ABC system (import) (STYSabc)
   ATP [cytosol] + H2O [cytosol] + Stachyose [extracellular space] => ADP [cytosol] + H+ [cytosol] + phosphate [cytosol] + Stachyose [cytosol]

116. Succinate transport via diffusion (SUCCt)
   Succinate [cytosol] <=> Succinate [extracellular space]

117. sucrose transport via PEP:Pyr PTS (SUCpts), EC 2.7.1.69
   Phosphoenolpyruvate [cytosol] + Sucrose [extracellular space] => Pyruvate [cytosol] + Sucrose 6-phosphate [cytosol]
   Genes: SPN021198_RS02175 and SPN021198_RS02175 and SPN021198_RS04665 and unknown gene

118. thiamine transport via ABC system (THMabc)
   ATP [cytosol] + H2O [cytosol] + Thiamin [extracellular space] => ADP [cytosol] + H+ [cytosol] + phosphate [cytosol] + Thiamin [cytosol]
   Genes: 869308.3.2048_44.peg or 869308.3.2049_43.peg or 869308.3.2050_42.peg

119. L-threonine reversible transport via proton symport (THRt2r)
   H+ [extracellular space] + L-threonine [extracellular space] <=> H+ [cytosol] + L-threonine [cytosol]

120. Trimethylamine N-oxide transport via proton symport, reversible (TMAOt2r)
   H+ [extracellular space] + Trimethylamine N-oxide [extracellular space] <=> H+ [cytosol] + Trimethylamine N-oxide [cytosol]

121. Trimethylamine transport via proton symport, reversible (TMAt2r)
   H+ [extracellular space] + trimethylamine [extracellular space] <=> H+ [cytosol] + trimethylamine [cytosol]

122. trehalose transport via PEP:Pyr PTS (TREpts), EC 2.7.1.69
   Phosphoenolpyruvate [cytosol] + Trehalose [extracellular space] => Pyruvate [cytosol] + alpha,alpha-Trehalose 6-phosphate [cytosol]
   Genes: SPN021198_RS01410 and unknown gene and SPN021198_RS04665 and SPN021198_RS01410

123. uracil transport in via proton symport (URAt2)
   H+ [extracellular space] + uracil [extracellular space] => H+ [cytosol] + uracil [cytosol]
   Genes: SPN021198_RS04155

124. L-valine transport via ABC system (VALabc)
   ATP [cytosol] + H2O [cytosol] + L-valine [extracellular space] => ADP [cytosol] + H+ [cytosol] + phosphate [cytosol] + L-valine [cytosol]
   Genes: 869308.3.1273_24.peg or 869308.3.1274_25.peg or 869308.3.1275_26.peg or 869308.3.1276_23.peg or 869308.3.1278_22.peg

125. L-Valine Transport via Diffusion (Extracellular to Cytosol) (VALtec)
   L-valine [extracellular space] <=> L-valine [cytosol]
   Genes: 869308.3.1811_29.peg

126. L valine transport in via proton symport (VALt2)
   H+ [extracellular space] + L-valine [extracellular space] => H+ [cytosol] + L-valine [cytosol]
   Genes: SPN021198_RS07265

127. L-Valine Transport in via Sodium Symport (VALt4)
   Sodium [extracellular space] + L-valine [extracellular space] => Sodium [cytosol] + L-valine [cytosol]
   Genes: 869308.3.1390_27.peg

128. xanthine transport in via proton symport (XANt2)
   H+ [extracellular space] + Xanthine [extracellular space] => H+ [cytosol] + Xanthine [cytosol]
   Genes: 869308.3.229.peg

129. D-xylose transport via ABC system (XYLabc)
   ATP [cytosol] + H2O [cytosol] + aldehydo-D-xylose [extracellular space] => ADP [cytosol] + H+ [cytosol] + phosphate [cytosol] + aldehydo-D-xylose [cytosol]

130. Free Diffusion (r1421)
   formaldehyde [extracellular space] <=> formaldehyde [cytosol]

131. Major Facilitator(MFS) TCDB:2.A.1.14.6 (r2137)
   Chloride [extracellular space] <=> Chloride [cytosol]

132. 7-Aminoclonazepam transport, reversible, hypothetical reaction (t7ACZP)
   7-Aminoclonazepam [extracellular space] <=> 7-Aminoclonazepam [cytosol]

133. 7-Amino Nitrozepam transport, reversible, hypothetical reaction (tANZP)
   7-Amino Nitrozepam [extracellular space] <=> 7-Amino Nitrozepam [cytosol]

134. Chloramphenicol transport, reversible, hypothetical reaction (tCAP)
   Chloramphenicol [extracellular space] <=> Chloramphenicol [cytosol]

135. Clonazepam transport, reversible, hypothetical reaction (tCZP)
   Clonazepam [extracellular space] <=> Clonazepam [cytosol]

136. Nitrosochloramphenicol transport, reversible, hypothetical reaction (tNCAP)
   Nitrosochloramphenicol [extracellular space] <=> Nitrosochloramphenicol [cytosol]

137. Nitrazepam transport, reversible, hypothetical reaction (tNZP)
   Nitrazepam, Benzalin, Neozepam [extracellular space] <=> Nitrazepam, Benzalin, Neozepam [cytosol]

138. Copper transport via ABC system (Cuabc), EC 3.6.3.4
   ATP [cytosol] + Cu2+ [extracellular space] + H2O [cytosol] => ADP [cytosol] + Cu2+ [cytosol] + H+ [cytosol] + phosphate [cytosol]
   Genes: SPN021198_RS11015 or SPN021198_RS06805

139. Copper export via ATPase (Cut1), EC 3.6.3, 3.6.3.4
   ATP [cytosol] + Cu2+ [cytosol] + H2O [cytosol] => ADP [cytosol] + Cu2+ [extracellular space] + H+ [cytosol] + phosphate [cytosol]
   Genes: SPN021198_RS11015 or SPN021198_RS06805

140. Folate Transport by ABCa11 (FOLABCCte)
   ATP [cytosol] + Folate [cytosol] + H2O [cytosol] => ADP [cytosol] + Folate [extracellular space] + H+ [cytosol] + phosphate [cytosol]
   Genes: 869308.3.2027_27.peg

141. Folate Transport via Proton Symport (FOLt)
   Folate [extracellular space] + H+ [extracellular space] <=> Folate [cytosol] + H+ [cytosol]

142. magnesium transport via ABC system (MG2abc), EC 3.6.3.2
   ATP [cytosol] + H2O [cytosol] + magnesium [extracellular space] => ADP [cytosol] + H+ [cytosol] + magnesium [cytosol] + phosphate [cytosol]

143. magnesium transport in/out via permease (no H+) (MGt5)
   magnesium [cytosol] <=> magnesium [extracellular space]
   Genes: SPN021198_RS09150 or SPN021198_RS02030

Genes: SPN021198_RS02365, SPN021198_RS04665, SPN021198_RS01385, SPN021198_RS01375, SPN021198_RS01380, SPN021198_RS03110, SPN021198_RS06210, SPN021198_RS01365, SPN021198_RS12750, SPN021198_RS07495, SPN021198_RS09605, SPN021198_RS01340, SPN021198_RS01855, SPN021198_RS01345, SPN021198_RS01335, SPN021198_RS02855, 869308.3.1208_30.peg, 869308.3.1538_30.peg, 869308.3.1244_16.peg, SPN021198_RS06805, SPN021198_RS11015, SPN021198_RS01540, SPN021198_RS08840, SPN021198_RS08580, SPN021198_RS00360, SPN021198_RS01765, SPN021198_RS01785, SPN021198_RS08850, SPN021198_RS08590, SPN021198_RS01780, SPN021198_RS00370, SPN021198_RS08845, SPN021198_RS00365, SPN021198_RS08600, SPN021198_RS01775, SPN021198_RS09150, SPN021198_RS02030, 869308.3.1396_19.peg, 869308.3.1809_19.peg, 869308.3.604_20.peg, 869308.3.1184_25.peg, 869308.3.1185_24.peg, 869308.3.1186_23.peg, 869308.3.1187_22.peg, 869308.3.2027_27.peg, SPN021198_RS02675, SPN021198_RS06085, SPN021198_RS06675, SPN021198_RS01520, SPN021198_RS01525, SPN021198_RS10610, 869308.3.1304_28.peg, 869308.3.1305_29.peg, 869308.3.1306_26.peg, 869308.3.1273_24.peg, 869308.3.1274_25.peg, 869308.3.1275_26.peg, 869308.3.1276_23.peg, 869308.3.1278_22.peg, SPN021198_RS07265, 869308.3.1390_27.peg, 869308.3.1811_29.peg, SPN021198_RS07915, SPN021198_RS09675, SPN021198_RS07910, SPN021198_RS09670, SPN021198_RS04625, SPN021198_RS07920, SPN021198_RS07925, SPN021198_RS04620, 869308.3.1539_23.peg, SPN021198_RS10970, SPN021198_RS10965, SPN021198_RS10975, SPN021198_RS08685, SPN021198_RS08680, SPN021198_RS08675, SPN021198_RS09270, SPN021198_RS09255, 869308.3.123_23.peg, 869308.3.1520_28.peg, 869308.3.1521_27.peg, 869308.3.1523_26.peg, 869308.3.1805_24.peg, 869308.3.1806_23.peg, 869308.3.1808_25.peg, SPN021198_RS02535, SPN021198_RS02545, SPN021198_RS02540, 869308.3.802.peg, SPN021198_RS07110, 869308.3.218_8.peg, SPN021198_RS03725, SPN021198_RS11095, SPN021198_RS03735, SPN021198_RS11085, SPN021198_RS11090, SPN021198_RS03730, SPN021198_RS03740, SPN021198_RS03745, SPN021198_RS11080, SPN021198_RS07840, SPN021198_RS03790, SPN021198_RS03780, SPN021198_RS03785, SPN021198_RS03795, 869308.3.473_18.peg, SPN021198_RS07875, 869308.3.1518.peg, SPN021198_RS02175, 869308.3.2048_44.peg, 869308.3.2049_43.peg, 869308.3.2050_42.peg, SPN021198_RS01410, SPN021198_RS04155, 869308.3.229.peg, SPN021198_RS10670, SPN021198_RS10665, 869308.3.2098.peg